Cardiolipin Biosynthesis CL(18:1(9Z)/20:4(5Z,8Z,11Z,14Z)/22:6(4Z,7Z,10Z,13Z,16Z,19Z)/20:3(11Z,14Z,17Z)) (PW298775)

Organism: Mus musculus
Category: Metabolic
Propagated by homology from PW217404

Summary:
Cardiolipin (CL) is an important component of the inner mitochondrial membrane where it constitutes about 20% of the total lipid composition. It is essential for the optimal function of numerous enzymes that are involved in mitochondrial energy metabolism (Wikipedia). Cardiolipin biosynthesis occurs mainly in the mitochondria, but there also exists an alternative synthesis route for CDP-diacylglycerol that takes place in the endoplasmic reticulum. This second route may supplement this pathway. All membrane-localized enzymes are coloured dark green in the image. First, dihydroxyacetone phosphate (or glycerone phosphate) from glycolysis is used by the cytosolic enzyme glycerol-3-phosphate dehydrogenase [NAD(+)] to synthesize sn-glycerol 3-phosphate. Second, the mitochondrial outer membrane enzyme glycerol-3-phosphate acyltransferase esterifies an acyl-group to the sn-1 position of sn-glycerol 3-phosphate to form 1-acyl-sn-glycerol 3-phosphate (lysophosphatidic acid or LPA). Third, the enzyme 1-acyl-sn-glycerol-3-phosphate acyltransferase converts LPA into phosphatidic acid (PA or 1,2-diacyl-sn-glycerol 3-phosphate) by esterifying an acyl-group to the sn-2 position of the glycerol backbone. PA is then transferred to the inner mitochondrial membrane to continue cardiolipin synthesis. Fourth, magnesium-dependent phosphatidate cytidylyltransferase catalyzes the conversion of PA into CDP-diacylglycerol. Fifth, CDP-diacylglycerol--glycerol-3-phosphate 3-phosphatidyltransferase synthesizes phosphatidylglycerophosphate (PGP). Sixth, phosphatidylglycerophosphatase and protein-tyrosine phosphatase dephosphorylates PGP to form phosphatidylglycerol (PG). Last, cardiolipin synthase catalyzes the synthesis of cardiolipin by transferring a phosphatidyl group from a second CDP-diacylglycerol to PG. It requires a divalent metal cation cofactor.

Reactions among these elements:
1. Dihydroxyacetone phosphate + NADH => Glycerol 3-phosphate + NAD; enzyme: Glycerol-3-phosphate dehydrogenase [NAD(+)], cytoplasmic (Gpd1)
2. Oleoyl-CoA + Glycerol 3-phosphate => Coenzyme A + LysoPA(18:1(9Z)/0:0); enzyme: Glycerol-3-phosphate acyltransferase (Gpam), glycerol-3-phosphate acyltransferase
3. LysoPA(18:1(9Z)/0:0) + Arachidonyl-CoA => PA(18:1(9Z)/20:4(5Z,8Z,11Z,14Z)) + Coenzyme A; enzyme: 1-Acyl-sn-glycerol-3-phosphate acyltransferase epsilon (Agpat5)
4. Cytidine triphosphate + PA(18:1(9Z)/20:4(5Z,8Z,11Z,14Z)) => Pyrophosphate + CDP-DG(18:1(9Z)/20:4(5Z,8Z,11Z,14Z)); enzyme: Phosphatidate cytidylyltransferase 2 (Cds2)
5. CDP-DG(18:1(9Z)/20:4(5Z,8Z,11Z,14Z)) + Glycerol 3-phosphate => PGP(18:1(9Z)/20:4(5Z,8Z,11Z,14Z)) + Cytidine monophosphate; enzyme: CDP-diacylglycerol--glycerol-3-phosphate 3-phosphatidyltransferase, mitochondrial (Pgs1)

Proteins:
Glycerol-3-phosphate dehydrogenase [NAD(+)], cytoplasmic (Gpd1, P13707); Glycerol-3-phosphate dehydrogenase [NAD(+)], cytoplasmic (Gpd1, Q5DTS5); 1-Acyl-sn-glycerol-3-phosphate acyltransferase epsilon (Agpat5, Q9D1E8); 1-acyl-sn-glycerol-3-phosphate acyltransferase epsilon (Agpat5, Q8CGN6); Phosphatidate cytidylyltransferase 2 (Cds2, Q99L43); Phosphatidate cytidylyltransferase 2 (Cds2, Q6NSU1); CDP-diacylglycerol--glycerol-3-phosphate 3-phosphatidyltransferase, mitochondrial (Pgs1, Q8BHF7); CDP-diacylglycerol--glycerol-3-phosphate 3-phosphatidyltransferase, mitochondrial (Pgs1, Q8R4R7); Phosphatidylglycerophosphatase and protein-tyrosine phosphatase 1 (Ptpmt1, Q66GT5); Phosphatidylglycerophosphatase and protein-tyrosine phosphatase 1 (Ptpmt1, Q9D622); Glycerol-3-phosphate acyltransferase; Cardiolipin synthase

Genes in the diagram:
Gpam, Crls1

Metabolites:
Arachidonyl-CoA; CDP-DG(18:1(9Z)/20:4(5Z,8Z,11Z,14Z)); Coenzyme A; Cytidine monophosphate; Cytidine triphosphate; Dihydroxyacetone phosphate; Glycerol 3-phosphate; Hydrogen Ion; LysoPA(18:1(9Z)/0:0); NAD; NADH; Oleoyl-CoA; PA(18:1(9Z)/20:4(5Z,8Z,11Z,14Z)); PG(16:0/16:0); PGP(18:1(9Z)/20:4(5Z,8Z,11Z,14Z)); Phosphate; Pyrophosphate; Water